Path2Models BMID000000141958: Carotenoid biosynthesis
Organism: Lacinutrix sp. (strain 5H-3-7-4)
23 reactions and 6 genes.
The model assigns no subsystems; reactions are grouped by the KEGG pathway of their KEGG reaction, so a group may be only a fragment of its pathway. Arrows are two-way because the pipeline did not curate directions.

1. alpha-cryptoxanthin,NADH:oxygen 3-oxidoreductase, EC 1.14.13.129
   H2O + lutein + NAD(+) ⇌ H(+) + NADH(2-) + alpha-cryptoxanthin + dioxygen  (intracellular)
   Genes: Lacal_0057

2. echinenone,NADH:oxygen 3'-oxidoreductase, EC 1.14.13.129
   H2O + 3'-hydroxyechinenone + NAD(+) ⇌ H(+) + NADH(2-) + echinenone + dioxygen  (intracellular)
   Genes: Lacal_0057

3. echinenone,NADH:oxygen 3-oxidoreductase, EC 1.14.13.129
   H2O + 3-hydroxyechinenone + NAD(+) ⇌ H(+) + NADH(2-) + echinenone + dioxygen  (intracellular)
   Genes: Lacal_0057

4. canthaxanthin,NADH:oxygen 3-oxidoreductase, EC 1.14.13.129
   H2O + adonirubin + NAD(+) ⇌ H(+) + NADH(2-) + canthaxanthin + dioxygen  (intracellular)
   Genes: Lacal_0057

5. phoenicoxanthin,NADH:oxygen 3'-oxidoreductase, EC 1.14.13.129
   H2O + astaxanthin + NAD(+) ⇌ H(+) + NADH(2-) + adonirubin + dioxygen  (intracellular)
   Genes: Lacal_0057

6. 3'-hydroxyechinenone,NADH:oxygen 3-oxidoreductase, EC 1.14.13.129
   H2O + adonixanthin + NAD(+) ⇌ H(+) + NADH(2-) + 3'-hydroxyechinenone + dioxygen  (intracellular)
   Genes: Lacal_0057

7. 3-hydroxyechinenone,NADH:oxygen 3'-oxidoreductase, EC 1.14.13.129
   H2O + adonixanthin + NAD(+) ⇌ H(+) + NADH(2-) + dioxygen + 3-hydroxyechinenone  (intracellular)
   Genes: Lacal_0057

8. beta-cryptoxanthin,NADH:oxygen 3'-oxidoreductase, EC 1.14.13.129
   H2O + zeaxanthin + NAD(+) ⇌ H(+) + NADH(2-) + beta-cryptoxanthin + dioxygen  (intracellular)
   Genes: Lacal_0057

9. beta-carotene,NADH:oxygen 3-oxidoreductase, EC 1.14.13.129
   beta-cryptoxanthin + H2O + NAD(+) ⇌ H(+) + NADH(2-) + dioxygen + all-trans-beta-carotene  (intracellular)
   Genes: Lacal_0057

10. carotenoid beta-end group lyase (decyclizing), EC 5.5.1.19
   all-trans-beta-carotene ⇌ gamma-carotene  (intracellular)
   Genes: Lacal_0058

11. carotenoid beta-end group lyase (decyclizing), EC 5.5.1.19
   lycopene ⇌ gamma-carotene  (intracellular)
   Genes: Lacal_0058

12. alpha-carotene,NADH:oxygen 3-oxidoreductase, EC 1.14.13.129
   H2O + NAD(+) + zeinoxanthin ⇌ H(+) + NADH(2-) + alpha-carotene + dioxygen  (intracellular)
   Genes: Lacal_0057

13. carotenoid beta-end group lyase (decyclizing), EC 5.5.1.-, 5.5.1.19
   delta-carotene ⇌ alpha-carotene  (intracellular)
   Genes: Lacal_0058

14. Neurosporene, hydrogen-donor:oxygen oxidoreductase, EC 1.3.5.6, 1.3.99.26, 1.3.99.30, 1.3.99.31
   2 H2O + lycopene + an oxidized electron acceptor ⇌ AH2 + dioxygen + neurosporene  (intracellular)
   Genes: Lacal_0055

15. 15-cis-phytoene:acceptor oxidoreductase, EC 1.3.99.-, 1.3.99.28, 1.3.99.29, 1.3.99.30, 1.3.99.31
   15-cis-phytoene + an oxidized electron acceptor ⇌ all-trans-phytofluene + AH2  (intracellular)
   Genes: Lacal_0055 or MetaCyc_GHSZ_62_MONOMER

16. 15-cis-phytoene:acceptor oxidoreductase, EC 1.3.5.5, 1.3.99.-, 1.3.99.28, 1.3.99.29, 1.3.99.30, 1.3.99.31
   all-trans-zeta-carotene + AH2 ⇌ all-trans-phytofluene + an oxidized electron acceptor  (intracellular)
   Genes: Lacal_0055

17. zeta-Carotene, hydrogen-donor:oxygen oxidoreductase, EC 1.3.5.6, 1.3.99.26, 1.3.99.28, 1.3.99.30, 1.3.99.31
   2 H2O + an oxidized electron acceptor + neurosporene ⇌ all-trans-zeta-carotene + AH2 + dioxygen  (intracellular)
   Genes: Lacal_0055

18. zeaxanthin,NAD(P)H:oxygen oxidoreductase, EC 1.14.13.90
   H2O + NADP(+) + all-trans-violaxanthin ⇌ H(+) + dioxygen + antheraxanthin + NADPH  (intracellular)
   Genes: MetaCyc_GHSZ_2589_MONOMER

19. zeaxanthin,NADPH:oxygen oxidoreductase, EC 1.14.13.90
   H2O + NADP(+) + antheraxanthin ⇌ H(+) + dioxygen + zeaxanthin + NADPH  (intracellular)
   Genes: MetaCyc_GHSZ_2589_MONOMER

20. carotenoid beta-end group lyase (decyclizing), EC 5.5.1.-, 5.5.1.19
   neurosporene ⇌ beta-zeacarotene  (intracellular)
   Genes: Lacal_0058

21. carotenoid beta-end group lyase (decyclizing), EC 5.5.1.19
   beta-zeacarotene ⇌ 7,8-Dihydro-beta-carotene  (intracellular)
   Genes: Lacal_0058

22. Geranylgeranyl-diphosphate:geranylgeranyl-diphosphate geranylgeranyltransferase, EC 2.5.1.32, 2.5.1.99
   2 Geranylgeranyl diphosphate ⇌ diphosphate(3-) + (1R,2R,3R)-prephytoene diphosphate  (intracellular)
   Genes: MetaCyc_GHSZ_63_MONOMER

23. prephytoene diphosphate:geranylgeranyl-diphosphate geranylgeranyltransferase, EC 2.5.1.32
   diphosphate(3-) + 15-cis-phytoene ⇌ (1R,2R,3R)-prephytoene diphosphate  (intracellular)
   Genes: MetaCyc_GHSZ_63_MONOMER